One subsystem of AAA024D14_SEED_model (celawson87/reverseEcology), a genome-scale metabolic model of an organism or community that the file does not name: 3 reactions and 3 genes.
The model file names no subsystems; reactions are grouped by the subsystem or pathway that their identifiers have in BiGG, VMH, KEGG or MetaCyc, so a group may be only a fragment of its pathway.

- D-fructose-1-phosphate <=> D-Glyceraldehyde + Glycerone-phosphate in the cytosol_0. D-Fructose 1-phosphate D-glyceraldehyde-3-phosphate-lyase (EC 4.1.2.13), encoded by AAA024D14_CDS_795.
- GDP-mannose => H2O + GDP-4-dehydro-D-rhamnose in the cytosol_0. GDPmannose 4,6-hydro-lyase (EC 4.2.1.47), encoded by AAA024D14_CDS_280.
- D-mannose-6-phosphate <=> D-Mannose1-phosphate in the cytosol_0. D-Mannose 6-phosphate 1,6-phosphomutase (EC 5.4.2.8), encoded by AAA024D14_CDS_761.

Genes: AAA024D14_CDS_795, AAA024D14_CDS_280, AAA024D14_CDS_761

Subsystem: Fructose and mannose metabolism